bin20.fa_assembly.RAST.mdl (vicru93/Community-scale-metabolic-modelling-in-AD): Vitamin B6 metabolism
Organism: an organism or community that the file does not name
5 reactions and 14 genes.
The model file names no subsystems; reactions are grouped by the subsystem or pathway that their identifiers have in BiGG, VMH, KEGG or MetaCyc, so a group may be only a fragment of its pathway.

- H2O + O2 + Pyridoxamine phosphate => NH3 + Pyridoxal phosphate + H2O2 in the cytosol. Pyridoxamine-5'-phosphate:oxygen oxidoreductase (deaminating) (EC 1.4.3.5), encoded by bin20.fa_assembly.RAST.CDS.1408 and bin20.fa_assembly.RAST.CDS.1408_mRNA. Rhea 15820, 15818; KEGG R00277; MetaNetX MNXR103355.
- H2O + 4-(Phosphonooxy)-threonine => Phosphate + 4-Hydroxy-L-threonine in the cytosol. O-Phospho-4-hydroxy-L-threonine phospho-lyase (adding water) (EC 4.2.3.1), encoded by bin20.fa_assembly.RAST.CDS.630_mRNA and bin20.fa_assembly.RAST.CDS.1136 and bin20.fa_assembly.RAST.CDS.1136_mRNA and bin20.fa_assembly.RAST.CDS.630 and bin20.fa_assembly.RAST.CDS.1135 and bin20.fa_assembly.RAST.CDS.1135_mRNA. Rhea 30662; KEGG R05086; MetaNetX MNXR95024.
- L-Glutamine + Glyceraldehyde3-phosphate + D-Ribulose5-phosphate => 3 H2O + Phosphate + Pyridoxal phosphate + L-Glutamate + H+ in the cytosol. Pyridoxal 5-phosphate synthase, encoded by bin20.fa_assembly.RAST.CDS.4191 and bin20.fa_assembly.RAST.CDS.4192_mRNA and bin20.fa_assembly.RAST.CDS.4191_mRNA and bin20.fa_assembly.RAST.CDS.4192. KEGG R07456; MetaNetX MNXR103369.
- 2-Oxoglutarate + 4-(Phosphonooxy)-threonine <=> L-Glutamate + 2-Oxo-3-hydroxy-4-phosphobutanoate in the cytosol. O-Phospho-4-hydroxy-L-threonine:2-oxoglutarate aminotransferase (EC 2.6.1.52), encoded by bin20.fa_assembly.RAST.CDS.88 and bin20.fa_assembly.RAST.CDS.88_mRNA. Rhea 16576; KEGG R05085; MetaNetX MNXR102169.
- O2 + Pyridoxine phosphate => Pyridoxal phosphate + H2O2 in the cytosol. Pyridoxine 5-phosphate:oxygen oxidoreductase (deaminating) (EC 1.4.3.5), encoded by bin20.fa_assembly.RAST.CDS.1408 and bin20.fa_assembly.RAST.CDS.1408_mRNA. Rhea 15150, 15152; KEGG R00278; MetaNetX MNXR102438.